A KEGG organism pathway
Organism: Desulfurivibrio alkaliphilus (Prokaryotes > Bacteria > Thermodesulfobacteriota > Desulfurivibrio) (part 3 of 5)
Derived from the reference map by orthology, which does not show that the pathway is active here.

## Reaction sequence 40 (genes listed for only part of it)
(7) 1-Hydroxy-2-methyl-2-butenyl 4-diphosphate <=> Isopentenyl diphosphate. Reaction R05884. No gene is listed for this step.
(8) Isopentenyl diphosphate <=> Dimethylallyl diphosphate. Reaction R01123. No gene is listed for this step.

## Reaction sequence 41 (genes listed for only part of it)
(1) Uroporphyrinogen III <=> Precorrin 2. Reaction R03194 (DaAHT2_0536), as in step 1 of reaction sequence 31.
(2) Precorrin 2 <=> Precorrin 3A. S-Adenosyl-L-methionine + Precorrin 2 <=> S-Adenosyl-L-homocysteine + Precorrin 3A + H+ (R03948, EC 2.1.1.130). Catalysed by precorrin-2/cobalt-factor-2 C20-methyltransferase: DaAHT2_1585.
(3) Precorrin 3A <=> Precorrin 3B. Reaction R05217. No gene is listed for this step.
(4) Precorrin 3B <=> Precorrin 4. S-Adenosyl-L-methionine + Precorrin 3B <=> S-Adenosyl-L-homocysteine + Precorrin 4 (R05180, EC 2.1.1.131). Catalysed by precorrin-3B C17-methyltransferase / cobalt-factor III methyltransferase: DaAHT2_1588.
(5) Precorrin 4 <=> Precorrin 5. S-Adenosyl-L-methionine + Precorrin 4 <=> S-Adenosyl-L-homocysteine + Precorrin 5 (R05181, EC 2.1.1.133). Catalysed by precorrin-4/cobalt-precorrin-4 C11-methyltransferase: DaAHT2_1586.
(6) Precorrin 5 <=> Precorrin 6X. Reaction R05219. No gene is listed for this step.
(7) Precorrin 6X <=> Precorrin 6Y. Reaction R05150. No gene is listed for this step.
(8) Precorrin 6Y <=> Precorrin 8X. 2 S-Adenosyl-L-methionine + Precorrin 6Y <=> 2 S-Adenosyl-L-homocysteine + Precorrin 8X + CO2 (R05149, EC 2.1.1.132). Catalysed by precorrin-6B C5,15-methyltransferase / cobalt-precorrin-6B C5,C15-methyltransferase: DaAHT2_1584.
(9) Precorrin 8X <=> Hydrogenobyrinate (R05177, EC 5.4.99.61). Catalysed by precorrin-8X/cobalt-precorrin-8 methylmutase: DaAHT2_1582.
(10) Hydrogenobyrinate <=> Hydrogenobyrinate a,c diamide. Hydrogenobyrinate + 2 L-Glutamine + 2 ATP + 2 H2O <=> Hydrogenobyrinate a,c diamide + 2 Orthophosphate + 2 L-Glutamate + 2 ADP (R05224, EC 6.3.5.9). Catalysed by cobyrinic acid a,c-diamide synthase: DaAHT2_1581, DaAHT2_1671.
(11) Hydrogenobyrinate a,c diamide <=> Cob(II)yrinate a,c diamide. Reaction R05227. No gene is listed for this step.

## Reaction sequence 42 (genes listed for only part of it)
(1) GTP <=> Formamidopyrimidine nucleoside triphosphate. GTP + H2O <=> Formamidopyrimidine nucleoside triphosphate (R00428, EC 3.5.4.16). Catalysed by GTP cyclohydrolase IB: DaAHT2_0489, DaAHT2_1707.
(2) Formamidopyrimidine nucleoside triphosphate <=> 2,5-Diaminopyrimidine nucleoside triphosphate. Formamidopyrimidine nucleoside triphosphate + H2O <=> 2,5-Diaminopyrimidine nucleoside triphosphate + Formate (R05046, EC 3.5.4.16). Catalysed by GTP cyclohydrolase IB: DaAHT2_0489, DaAHT2_1707.
(3) 2,5-Diaminopyrimidine nucleoside triphosphate <=> 2,5-Diamino-6-(5'-triphosphoryl-3',4'-trihydroxy-2'-oxopentyl)-amino-4-oxopyrimidine (R05048, EC 3.5.4.16). Catalysed by GTP cyclohydrolase IB: DaAHT2_0489, DaAHT2_1707.
(4) 2,5-Diamino-6-(5'-triphosphoryl-3',4'-trihydroxy-2'-oxopentyl)-amino-4-oxopyrimidine <=> 7,8-Dihydroneopterin 3'-triphosphate. 7,8-Dihydroneopterin 3'-triphosphate + H2O <=> 2,5-Diamino-6-(5'-triphosphoryl-3',4'-trihydroxy-2'-oxopentyl)-amino-4-oxopyrimidine (R04639, EC 3.5.4.16). Catalysed by GTP cyclohydrolase IB: DaAHT2_0489, DaAHT2_1707.
(5) 7,8-Dihydroneopterin 3'-triphosphate <=> 6-Carboxy-5,6,7,8-tetrahydropterin. 7,8-Dihydroneopterin 3'-triphosphate + H2O <=> 6-Carboxy-5,6,7,8-tetrahydropterin + Acetaldehyde + Triphosphate (R09959, EC 4.1.2.50). Catalysed by 6-pyruvoyltetrahydropterin/6-carboxytetrahydropterin synthase: DaAHT2_0938.
(6) 6-Carboxy-5,6,7,8-tetrahydropterin <=> 7-Carboxy-7-carbaguanine. 6-Carboxy-5,6,7,8-tetrahydropterin <=> 7-Carboxy-7-carbaguanine + Ammonia (R10002, EC 4.3.99.3). Catalysed by 7-carboxy-7-deazaguanine synthase: DaAHT2_0939.
(7) 7-Carboxy-7-carbaguanine <=> 7-Cyano-7-carbaguanine. 2 ATP + Ammonia + 7-Carboxy-7-carbaguanine <=> 2 AMP + 2 Diphosphate + 7-Cyano-7-carbaguanine (R09978, EC 6.3.4.20). Catalysed by 7-cyano-7-deazaguanine synthase: DaAHT2_2366.
(8) 7-Cyano-7-carbaguanine <=> 7-Aminomethyl-7-carbaguanine. Reaction R07605. No gene is listed for this step.

## Reaction sequence 43 (genes listed for only part of it)
(1) Sulfur-carrier protein <=> Adenylyl-[sulfur-carrier protein]. Reaction R07459. No gene is listed for this step.
(2) Adenylyl-[sulfur-carrier protein] <=> Thiocarboxy-[sulfur-carrier protein]. Reaction R07461. No gene is listed for this step.
(3) New starting compound: L-Tyrosine <=> Iminoglycine. L-Tyrosine + S-Adenosyl-L-methionine + Reduced acceptor <=> Iminoglycine + 4-Cresol + 5'-Deoxyadenosine + L-Methionine + Acceptor (R10246, EC 4.1.99.19). Catalysed by 2-iminoacetate synthase: DaAHT2_1421.
(4) 1-Deoxy-D-xylulose 5-phosphate + Iminoglycine + Thiocarboxy-[sulfur-carrier protein] <=> 2-[(2R,5Z)-2-Carboxy-4-methylthiazol-5(2H)-ylidene]ethyl phosphate. 1-Deoxy-D-xylulose 5-phosphate + Iminoglycine + Thiocarboxy-[sulfur-carrier protein] <=> 2-[(2R,5Z)-2-Carboxy-4-methylthiazol-5(2H)-ylidene]ethyl phosphate + Sulfur-carrier protein + 2 H2O (R10247, EC 2.8.1.10). Catalysed by thiazole synthase: DaAHT2_1422.
(5) 2-[(2R,5Z)-2-Carboxy-4-methylthiazol-5(2H)-ylidene]ethyl phosphate <=> 2-(2-Carboxy-4-methylthiazol-5-yl)ethyl phosphate. Reaction R09977. No gene is listed for this step.
(6) New starting compound: Aminoimidazole ribotide <=> 4-Amino-2-methyl-5-(phosphooxymethyl)pyrimidine. Aminoimidazole ribotide + S-Adenosyl-L-methionine <=> 4-Amino-2-methyl-5-(phosphooxymethyl)pyrimidine + 5'-Deoxyadenosine + L-Methionine + Formate + CO (R03472, EC 4.1.99.17). Catalysed by phosphomethylpyrimidine synthase: DaAHT2_1551.
(7) 4-Amino-2-methyl-5-(phosphooxymethyl)pyrimidine <=> 4-Amino-5-hydroxymethyl-2-methylpyrimidine diphosphate. ATP + 4-Amino-2-methyl-5-(phosphooxymethyl)pyrimidine <=> ADP + 4-Amino-5-hydroxymethyl-2-methylpyrimidine diphosphate (R04509, EC 2.7.4.7). Catalysed by hydroxymethylpyrimidine/phosphomethylpyrimidine kinase: DaAHT2_1615.
(8) 4-Amino-5-hydroxymethyl-2-methylpyrimidine diphosphate + 2-(2-Carboxy-4-methylthiazol-5-yl)ethyl phosphate <=> Thiamin monophosphate. 4-Amino-5-hydroxymethyl-2-methylpyrimidine diphosphate + 2-(2-Carboxy-4-methylthiazol-5-yl)ethyl phosphate <=> Thiamin monophosphate + Diphosphate + CO2 (R10712, EC 2.5.1.3). Catalysed by thiamine-phosphate pyrophosphorylase: DaAHT2_1656.
(9) Thiamin monophosphate <=> Thiamin diphosphate. ATP + Thiamin monophosphate <=> ADP + Thiamin diphosphate (R00617, EC 2.7.4.16). Catalysed by thiamine-monophosphate kinase: DaAHT2_1499.

## Reaction sequence 44
(1) L-Glutamine <=> Carbamoyl phosphate. 2 ATP + L-Glutamine + HCO3- + H2O <=> 2 ADP + Orthophosphate + L-Glutamate + Carbamoyl phosphate (R00575, EC 6.3.5.5). Catalysed by carbamoyl-phosphate synthase large subunit: DaAHT2_0901; carbamoyl-phosphate synthase small subunit: DaAHT2_0900.
(2) Carbamoyl phosphate <=> N-Carbamoyl-L-aspartate. Carbamoyl phosphate + L-Aspartate <=> Orthophosphate + N-Carbamoyl-L-aspartate (R01397, EC 2.1.3.2). Catalysed by aspartate carbamoyltransferase catalytic subunit: DaAHT2_2315.
(3) N-Carbamoyl-L-aspartate <=> (S)-Dihydroorotate. (S)-Dihydroorotate + H2O <=> N-Carbamoyl-L-aspartate (R01993, EC 3.5.2.3). Catalysed by dihydroorotase: DaAHT2_2316.
(4) (S)-Dihydroorotate <=> Orotate. (S)-Dihydroorotate + NAD+ <=> Orotate + H+ + NADH (R01869, EC 1.3.1.14). Catalysed by dihydroorotate dehydrogenase electron transfer subunit: DaAHT2_2006; dihydroorotate dehydrogenase (NAD+) catalytic subunit: DaAHT2_2005.
(5) Orotate + 5-Phospho-alpha-D-ribose 1-diphosphate <=> Orotidine 5'-phosphate. Orotidine 5'-phosphate + Diphosphate <=> Orotate + 5-Phospho-alpha-D-ribose 1-diphosphate (R01870, EC 2.4.2.10). Catalysed by orotate phosphoribosyltransferase: DaAHT2_0512.
(6) Orotidine 5'-phosphate <=> UMP. Orotidine 5'-phosphate <=> UMP + CO2 (R00965, EC 4.1.1.23). Catalysed by orotidine-5'-phosphate decarboxylase: DaAHT2_2202.

## Reaction sequence 45 (genes listed for only part of it)
(1) L-Aspartate <=> 4-Phospho-L-aspartate. Reaction R00480 (DaAHT2_0808), as in step 1 of reaction sequence 5.
(2) 4-Phospho-L-aspartate <=> L-Aspartate 4-semialdehyde. Reaction R02291 (DaAHT2_0544), as in step 2 of reaction sequence 5.
(3) L-Aspartate 4-semialdehyde <=> L-Homoserine. L-Homoserine + NAD+ <=> L-Aspartate 4-semialdehyde + NADH + H+ (R01773, EC 1.1.1.3). Catalysed by homoserine dehydrogenase: DaAHT2_0885. Alternatively: L-Homoserine + NADP+ <=> L-Aspartate 4-semialdehyde + NADPH + H+ (R01775, EC 1.1.1.3). Catalysed by homoserine dehydrogenase: DaAHT2_0885.
(4) L-Homoserine <=> O-Succinyl-L-homoserine. Succinyl-CoA + L-Homoserine <=> CoA + O-Succinyl-L-homoserine (R01777, EC 2.3.1.46). Catalysed by homoserine O-acetyltransferase/O-succinyltransferase: DaAHT2_1396.
(5) O-Succinyl-L-homoserine <=> L-Cystathionine. Reaction R03260. No gene is listed for this step.
(6) From the product of step 3: L-Homoserine <=> O-Phospho-L-homoserine. Reaction R01771. No gene is listed for this step.
(7) O-Phospho-L-homoserine <=> L-Cystathionine. Reaction R13363. No gene is listed for this step.
(8) L-Cystathionine <=> L-Homocysteine. Reaction R01286. No gene is listed for this step.
(9) L-Homocysteine <=> L-Methionine. 5-Methyltetrahydrofolate + L-Homocysteine <=> Tetrahydrofolate + L-Methionine (R00946, EC 2.1.1.13). Catalysed by methionine synthase / methylenetetrahydrofolate reductase (NADH): DaAHT2_2481.

## Reaction sequence 46 (genes listed for only part of it)
(1) Malonyl-[acyl-carrier protein] <=> Malonyl-[acp] methyl ester. Reaction R09543. No gene is listed for this step.
(2) Malonyl-[acp] methyl ester <=> 3-Ketoglutaryl-[acp] methyl ester. Malonyl-[acp] methyl ester + Malonyl-[acyl-carrier protein] <=> 3-Ketoglutaryl-[acp] methyl ester + CO2 + Acyl-carrier protein (R10115, EC 2.3.1.179, 2.3.1.41). Catalysed by 3-oxoacyl-[acyl-carrier-protein] synthase I: DaAHT2_1136; 3-oxoacyl-[acyl-carrier-protein] synthase II: DaAHT2_1113, DaAHT2_1122, DaAHT2_1134, DaAHT2_1284.
(3) 3-Ketoglutaryl-[acp] methyl ester <=> 3-Hydroxyglutaryl-[acp] methyl ester. 3-Ketoglutaryl-[acp] methyl ester + NADPH + H+ <=> 3-Hydroxyglutaryl-[acp] methyl ester + NADP+ (R10116, EC 1.1.1.100). Catalysed by 3-oxoacyl-[acyl-carrier protein] reductase: DaAHT2_1120, DaAHT2_1286, DaAHT2_1691.
(4) 3-Hydroxyglutaryl-[acp] methyl ester <=> Enoylglutaryl-[acp] methyl ester. 3-Hydroxyglutaryl-[acp] methyl ester <=> Enoylglutaryl-[acp] methyl ester + H2O (R10117, EC 4.2.1.59). Catalysed by 3-hydroxyacyl-[acyl-carrier-protein] dehydratase: DaAHT2_0860, DaAHT2_1115, DaAHT2_1119.
(5) Enoylglutaryl-[acp] methyl ester <=> Glutaryl-[acp] methyl ester. Reaction R10118. No gene is listed for this step.
(6) Glutaryl-[acp] methyl ester <=> 3-Ketopimeloyl-[acp] methyl ester. Glutaryl-[acp] methyl ester + Malonyl-[acyl-carrier protein] <=> 3-Ketopimeloyl-[acp] methyl ester + CO2 + Acyl-carrier protein (R10119, EC 2.3.1.179, 2.3.1.41). Catalysed by 3-oxoacyl-[acyl-carrier-protein] synthase I: DaAHT2_1136; 3-oxoacyl-[acyl-carrier-protein] synthase II: DaAHT2_1113, DaAHT2_1122, DaAHT2_1134, DaAHT2_1284.
(7) 3-Ketopimeloyl-[acp] methyl ester <=> 3-Hydroxypimeloyl-[acp] methyl ester. 3-Ketopimeloyl-[acp] methyl ester + NADPH + H+ <=> 3-Hydroxypimeloyl-[acp] methyl ester + NADP+ (R10120, EC 1.1.1.100). Catalysed by 3-oxoacyl-[acyl-carrier protein] reductase: DaAHT2_1120, DaAHT2_1286, DaAHT2_1691.
(8) 3-Hydroxypimeloyl-[acp] methyl ester <=> Enoylpimeloyl-[acp] methyl ester. 3-Hydroxypimeloyl-[acp] methyl ester <=> Enoylpimeloyl-[acp] methyl ester + H2O (R10121, EC 4.2.1.59). Catalysed by 3-hydroxyacyl-[acyl-carrier-protein] dehydratase: DaAHT2_0860, DaAHT2_1115, DaAHT2_1119.
(9) Enoylpimeloyl-[acp] methyl ester <=> Pimeloyl-[acyl-carrier protein] methyl ester. Reaction R10122. No gene is listed for this step.
(10) Pimeloyl-[acyl-carrier protein] methyl ester <=> Pimeloyl-[acyl-carrier protein]. Reaction R09725. No gene is listed for this step.

## Reaction sequence 47 (genes listed for only part of it)
(1) IMP <=> Xanthosine 5'-phosphate. IMP + NAD+ + H2O <=> Xanthosine 5'-phosphate + NADH + H+ (R01130, EC 1.1.1.205). Catalysed by IMP dehydrogenase: DaAHT2_1543.
(2) Xanthosine 5'-phosphate <=> GMP. ATP + Xanthosine 5'-phosphate + Ammonia <=> AMP + Diphosphate + GMP (R01230, EC 6.3.5.2). Catalysed by GMP synthase (glutamine-hydrolysing): DaAHT2_1544. Alternatively: ATP + Xanthosine 5'-phosphate + L-Glutamine + H2O <=> AMP + Diphosphate + GMP + L-Glutamate (R01231, EC 6.3.5.2). Catalysed by GMP synthase (glutamine-hydrolysing): DaAHT2_1544.
(3) GMP <=> GDP. ATP + GMP <=> ADP + GDP (R00332, EC 2.7.4.8). Catalysed by guanylate kinase: DaAHT2_0280.
(4) GDP <=> GTP. Reaction R00330. No gene is listed for this step.

## Reaction sequence 48 (genes listed for only part of it)
(1) Sedoheptulose 7-phosphate <=> D-glycero-beta-D-manno-Heptose 7-phosphate (R05645, EC 5.3.1.28). Catalysed by D-sedoheptulose 7-phosphate isomerase: DaAHT2_1102.
(2) D-glycero-beta-D-manno-Heptose 7-phosphate <=> D-glycero-beta-D-manno-Heptose 1,7-bisphosphate. ATP + D-glycero-beta-D-manno-Heptose 7-phosphate <=> ADP + D-glycero-beta-D-manno-Heptose 1,7-bisphosphate (R05646, EC 2.7.1.167). Catalysed by D-beta-D-heptose 7-phosphate kinase / D-beta-D-heptose 1-phosphate adenosyltransferase: DaAHT2_1103.
(3) D-glycero-beta-D-manno-Heptose 1,7-bisphosphate <=> D-glycero-beta-D-manno-Heptose 1-phosphate. D-glycero-beta-D-manno-Heptose 1,7-bisphosphate + H2O <=> D-glycero-beta-D-manno-Heptose 1-phosphate + Orthophosphate (R05647, EC 3.1.3.82). Catalysed by D-glycero-D-manno-heptose 1,7-bisphosphate phosphatase: DaAHT2_1101.
(4) D-glycero-beta-D-manno-Heptose 1-phosphate <=> ADP-D-glycero-beta-D-manno-heptose. ATP + D-glycero-beta-D-manno-Heptose 1-phosphate <=> Diphosphate + ADP-D-glycero-beta-D-manno-heptose (R05644, EC 2.7.7.70). Catalysed by D-beta-D-heptose 7-phosphate kinase / D-beta-D-heptose 1-phosphate adenosyltransferase: DaAHT2_1103.
(5) ADP-D-glycero-beta-D-manno-heptose <=> ADP-L-glycero-beta-D-manno-heptose. Reaction R05176. No gene is listed for this step.

## Reaction sequence 49 (genes listed for only part of it)
(1) D-Erythrose 4-phosphate <=> 4-Phospho-D-erythronate. Reaction R01825. No gene is listed for this step.
(2) 4-Phospho-D-erythronate <=> 2-Oxo-3-hydroxy-4-phosphobutanoate. Reaction R04210. No gene is listed for this step.
(3) 2-Oxo-3-hydroxy-4-phosphobutanoate <=> O-Phospho-4-hydroxy-L-threonine. O-Phospho-4-hydroxy-L-threonine + 2-Oxoglutarate <=> 2-Oxo-3-hydroxy-4-phosphobutanoate + L-Glutamate (R05085, EC 2.6.1.52). Catalysed by phosphoserine aminotransferase: DaAHT2_0797.
(4) O-Phospho-4-hydroxy-L-threonine <=> 2-Amino-3-oxo-4-phosphonooxybutyrate. O-Phospho-4-hydroxy-L-threonine + NAD+ <=> 2-Amino-3-oxo-4-phosphonooxybutyrate + NADH + H+ (R05681, EC 1.1.1.262). Catalysed by 4-hydroxythreonine-4-phosphate dehydrogenase: DaAHT2_1165.
(5) 2-Amino-3-oxo-4-phosphonooxybutyrate <=> 3-Amino-2-oxopropyl phosphate. 2-Amino-3-oxo-4-phosphonooxybutyrate <=> 3-Amino-2-oxopropyl phosphate + CO2 (R07406, EC 1.1.1.262). Catalysed by 4-hydroxythreonine-4-phosphate dehydrogenase: DaAHT2_1165.
(6) 3-Amino-2-oxopropyl phosphate <=> Pyridoxine phosphate. 3-Amino-2-oxopropyl phosphate + 1-Deoxy-D-xylulose 5-phosphate <=> Pyridoxine phosphate + Orthophosphate + 2 H2O (R05838, EC 2.6.99.2). Catalysed by pyridoxine 5-phosphate synthase: DaAHT2_0453.
(7) Pyridoxine phosphate <=> Pyridoxal phosphate. Reaction R00278. No gene is listed for this step.

## Reaction sequence 50 (genes listed for only part of it)
(1) Acetyl-CoA <=> Malonyl-CoA. ATP + Acetyl-CoA + HCO3- <=> ADP + Orthophosphate + Malonyl-CoA (R00742, EC 6.4.1.2). Catalysed by acetyl-CoA carboxylase carboxyl transferase subunit alpha: DaAHT2_0461.
(2) Malonyl-CoA <=> Malonyl-[acyl-carrier protein]. Malonyl-CoA + Acyl-carrier protein <=> CoA + Malonyl-[acyl-carrier protein] (R01626, EC 2.3.1.39). Catalysed by [acyl-carrier-protein] S-malonyltransferase: DaAHT2_1176.
(3) From the substrate of step 1: Acetyl-CoA <=> Acetyl-[acyl-carrier protein]. Reaction R01624. No gene is listed for this step.
(4) Acetyl-[acyl-carrier protein] + Malonyl-[acyl-carrier protein] <=> Acetoacetyl-[acp]. Acetyl-[acyl-carrier protein] + Malonyl-[acyl-carrier protein] <=> Acetoacetyl-[acp] + CO2 + Acyl-carrier protein (R04355, EC 2.3.1.179, 2.3.1.41). Catalysed by 3-oxoacyl-[acyl-carrier-protein] synthase I: DaAHT2_1136; 3-oxoacyl-[acyl-carrier-protein] synthase II: DaAHT2_1113, DaAHT2_1122, DaAHT2_1134, DaAHT2_1284.
- Alternative to steps 3-4: Acetyl-CoA + Malonyl-[acyl-carrier protein] <=> Acetoacetyl-[acp]. Acetyl-CoA + Malonyl-[acyl-carrier protein] <=> Acetoacetyl-[acp] + CoA + CO2 (R10707, EC 2.3.1.180). Catalysed by 3-oxoacyl-[acyl-carrier-protein] synthase III: DaAHT2_1139, DaAHT2_1290.

## Reaction sequence 51 (genes listed for only part of it)
(1) AMP <=> IMP. Reaction R00181. No gene is listed for this step.
(2) IMP <=> Inosine. IMP + H2O <=> Inosine + Orthophosphate (R01126, EC 3.1.3.5, 3.1.3.-). Catalysed by 5'/3'-nucleotidase: DaAHT2_2449; GMP/IMP 5'-nucleotidase: DaAHT2_2004.
(3) From the substrate of step 1: AMP <=> Adenosine. AMP + H2O <=> Adenosine + Orthophosphate (R00183, EC 3.1.3.5). Catalysed by 5'/3'-nucleotidase: DaAHT2_2449.
(4) Adenosine <=> Inosine. Adenosine + H2O <=> Inosine + Ammonia (R01560, EC 3.5.4.4). Catalysed by purine-nucleoside/S-methyl-5'-thioadenosine phosphorylase / adenosine deaminase: DaAHT2_2303.
(5) Inosine <=> Hypoxanthine. Inosine + Orthophosphate <=> Hypoxanthine + alpha-D-Ribose 1-phosphate (R01863, EC 2.4.2.1). Catalysed by purine-nucleoside phosphorylase: DaAHT2_0643; purine-nucleoside/S-methyl-5'-thioadenosine phosphorylase / adenosine deaminase: DaAHT2_2303.
(6) Hypoxanthine <=> Xanthine. Reaction R01768 or R01769. No gene is listed for this step.
(7) Xanthine <=> Urate. Reaction R02103 or R02107. No gene is listed for this step.

## Reaction sequence 52
(1) Dimethylallyl diphosphate + Isopentenyl diphosphate <=> Geranyl diphosphate. Dimethylallyl diphosphate + Isopentenyl diphosphate <=> Diphosphate + Geranyl diphosphate (R01658, EC 2.5.1.1). Catalysed by geranylgeranyl diphosphate synthase, type II: DaAHT2_1032.
(2) Geranyl diphosphate + Isopentenyl diphosphate <=> trans,trans-Farnesyl diphosphate. Geranyl diphosphate + Isopentenyl diphosphate <=> Diphosphate + trans,trans-Farnesyl diphosphate (R02003, EC 2.5.1.10). Catalysed by geranylgeranyl diphosphate synthase, type II: DaAHT2_1032.
(3) trans,trans-Farnesyl diphosphate + Isopentenyl diphosphate <=> Geranylgeranyl diphosphate. trans,trans-Farnesyl diphosphate + Isopentenyl diphosphate <=> Diphosphate + Geranylgeranyl diphosphate (R02061, EC 2.5.1.29). Catalysed by geranylgeranyl diphosphate synthase, type II: DaAHT2_1032.

## Reaction sequence 53 (genes listed for only part of it)
(1) L-Methionine <=> S-Adenosyl-L-methionine. Orthophosphate + Diphosphate + S-Adenosyl-L-methionine <=> ATP + L-Methionine + H2O (R00177, EC 2.5.1.6). Catalysed by S-adenosylmethionine synthetase: DaAHT2_2480.
(2) S-Adenosyl-L-methionine <=> S-Adenosyl-L-homocysteine. S-Adenosyl-L-methionine + DNA cytosine <=> S-Adenosyl-L-homocysteine + 5-Methylcytosine in DNA (R04858, EC 2.1.1.37). Catalysed by DNA (cytosine-5)-methyltransferase 1: DaAHT2_2184.
(3) S-Adenosyl-L-homocysteine <=> L-Homocysteine. S-Adenosyl-L-homocysteine + H2O <=> Adenosine + L-Homocysteine (R00192, EC 3.13.2.1). Catalysed by adenosylhomocysteinase: DaAHT2_2479.
(4) L-Serine + L-Homocysteine <=> L-Cystathionine. Reaction R01290. No gene is listed for this step.

## Reaction sequence 54 (genes listed for only part of it)
(1) IMP <=> N6-(1,2-Dicarboxyethyl)-AMP. GTP + IMP + L-Aspartate <=> GDP + Orthophosphate + N6-(1,2-Dicarboxyethyl)-AMP (R01135, EC 6.3.4.4). Catalysed by adenylosuccinate synthase: DaAHT2_1696.
(2) N6-(1,2-Dicarboxyethyl)-AMP <=> AMP. N6-(1,2-Dicarboxyethyl)-AMP <=> Fumarate + AMP (R01083, EC 4.3.2.2). Catalysed by adenylosuccinate lyase: DaAHT2_0801.
(3) AMP <=> ADP. ATP + AMP <=> 2 ADP (R00127, EC 2.7.4.3). Catalysed by adenylate kinase: DaAHT2_0430, DaAHT2_1512.
(4) ADP <=> ATP. Reaction R00331. No gene is listed for this step.

## Reaction sequence 55 (genes listed for only part of it)
(1) UMP <=> UDP. ATP + UMP <=> ADP + UDP (R00158, EC 2.7.4.22). Catalysed by uridylate kinase: DaAHT2_0969.
(2) UDP <=> UTP. Reaction R00156. No gene is listed for this step.
(3) UTP <=> CTP. ATP + UTP + Ammonia <=> ADP + Orthophosphate + CTP (R00571, EC 6.3.4.2). Catalysed by CTP synthase: DaAHT2_1327. Alternatively: ATP + UTP + L-Glutamine + H2O <=> ADP + Orthophosphate + CTP + L-Glutamate (R00573, EC 6.3.4.2). Catalysed by CTP synthase: DaAHT2_1327.
(4) CTP <=> CDP. Reaction R00570. No gene is listed for this step.

## Reaction sequence 56 (genes listed for only part of it)
(1) L-Arginine <=> Agmatine. L-Arginine <=> Agmatine + CO2 (R00566, EC 4.1.1.19). Catalysed by arginine decarboxylase: DaAHT2_1220.
(2) Agmatine <=> Putrescine. Agmatine + H2O <=> Putrescine + Urea (R01157, EC 3.5.3.11). Catalysed by agmatinase: DaAHT2_0702.
(3) New starting compound: S-Adenosyl-L-methionine <=> S-Adenosylmethioninamine. Reaction R00178. No gene is listed for this step.
(4) S-Adenosylmethioninamine + Putrescine <=> Spermidine. S-Adenosylmethioninamine + Putrescine <=> 5'-Methylthioadenosine + Spermidine (R01920, EC 2.5.1.16). Catalysed by spermidine synthase: DaAHT2_0018.

## Reaction sequence 57 (genes listed for only part of it)
(1) Pyruvate <=> (R)-2-Methylmalate. Reaction R07399. No gene is listed for this step.
(2) (R)-2-Methylmalate <=> 2-Methylmaleate. (R)-2-Methylmalate <=> 2-Methylmaleate + H2O (R03896, EC 4.2.1.35). Catalysed by 3-isopropylmalate/(R)-2-methylmalate dehydratase large subunit: DaAHT2_0530; 3-isopropylmalate/(R)-2-methylmalate dehydratase small subunit: DaAHT2_0531.
(3) 2-Methylmaleate <=> D-erythro-3-Methylmalate. 2-Methylmaleate + H2O <=> D-erythro-3-Methylmalate (R03898, EC 4.2.1.35). Catalysed by 3-isopropylmalate/(R)-2-methylmalate dehydratase large subunit: DaAHT2_0530; 3-isopropylmalate/(R)-2-methylmalate dehydratase small subunit: DaAHT2_0531.
(4) D-erythro-3-Methylmalate <=> 2-Oxobutanoate. 2-Oxobutanoate + CO2 + NADH + H+ <=> D-erythro-3-Methylmalate + NAD+ (R00994, EC 1.1.1.85). Catalysed by 3-isopropylmalate dehydrogenase: DaAHT2_0936.

## Reaction sequence 58 (genes listed for only part of it)
(1) GMP <=> Guanosine. GMP + H2O <=> Guanosine + Orthophosphate (R01227, EC 3.1.3.5, 3.1.3.-). Catalysed by 5'/3'-nucleotidase: DaAHT2_2449; GMP/IMP 5'-nucleotidase: DaAHT2_2004.
(2) Guanosine <=> Guanine. Guanosine + Orthophosphate <=> Guanine + alpha-D-Ribose 1-phosphate (R02147, EC 2.4.2.1). Catalysed by purine-nucleoside phosphorylase: DaAHT2_0643; purine-nucleoside/S-methyl-5'-thioadenosine phosphorylase / adenosine deaminase: DaAHT2_2303.
(3) Guanine <=> Xanthine. Guanine + H2O <=> Xanthine + Ammonia (R01676, EC 3.5.4.3). Catalysed by guanine deaminase: DaAHT2_2340.
(4) Xanthine <=> Urate. Reaction R02103 or R02107. No gene is listed for this step.

## Reaction sequence 59 (genes listed for only part of it)
(1) 5-(2-Hydroxyethyl)-4-methylthiazole <=> 4-Methyl-5-(2-phosphooxyethyl)thiazole. Reaction R04448. No gene is listed for this step.
(2) New starting compound: 4-Amino-5-hydroxymethyl-2-methylpyrimidine <=> 4-Amino-2-methyl-5-(phosphooxymethyl)pyrimidine. ATP + 4-Amino-5-hydroxymethyl-2-methylpyrimidine <=> ADP + 4-Amino-2-methyl-5-(phosphooxymethyl)pyrimidine (R03471, EC 2.7.1.49). Catalysed by hydroxymethylpyrimidine/phosphomethylpyrimidine kinase: DaAHT2_1615.
(3) 4-Amino-2-methyl-5-(phosphooxymethyl)pyrimidine <=> 4-Amino-5-hydroxymethyl-2-methylpyrimidine diphosphate. Reaction R04509 (DaAHT2_1615), as in step 7 of reaction sequence 43.
(4) 4-Amino-5-hydroxymethyl-2-methylpyrimidine diphosphate + 4-Methyl-5-(2-phosphooxyethyl)thiazole <=> Thiamin monophosphate. 4-Amino-5-hydroxymethyl-2-methylpyrimidine diphosphate + 4-Methyl-5-(2-phosphooxyethyl)thiazole <=> Diphosphate + Thiamin monophosphate (R03223, EC 2.5.1.3). Catalysed by thiamine-phosphate pyrophosphorylase: DaAHT2_1656.

## Reaction sequence 60 (genes listed for only part of it)
(1) 3-Phospho-D-glycerate <=> 3-Phosphonooxypyruvate. 3-Phospho-D-glycerate + NAD+ <=> 3-Phosphonooxypyruvate + NADH + H+ (R01513, EC 1.1.1.95). Catalysed by D-3-phosphoglycerate dehydrogenase / 2-oxoglutarate reductase: DaAHT2_0597.
(2) 3-Phosphonooxypyruvate <=> O-Phospho-L-serine. O-Phospho-L-serine + 2-Oxoglutarate <=> 3-Phosphonooxypyruvate + L-Glutamate (R04173, EC 2.6.1.52). Catalysed by phosphoserine aminotransferase: DaAHT2_0797.
(3) O-Phospho-L-serine <=> L-Serine. Reaction R00582. No gene is listed for this step.

## Reaction sequence 61 (genes listed for only part of it)
(1) D-Galactose <=> alpha-D-Galactose. Reaction R10619. No gene is listed for this step.
(2) alpha-D-Galactose <=> alpha-D-Galactose 1-phosphate. Reaction R01092. No gene is listed for this step.
(3) alpha-D-Galactose 1-phosphate + UDP-glucose <=> UDP-alpha-D-galactose + D-Glucose 1-phosphate. UDP-glucose + alpha-D-Galactose 1-phosphate <=> D-Glucose 1-phosphate + UDP-alpha-D-galactose (R00955, EC 2.7.7.12). Catalysed by UDPglucose--hexose-1-phosphate uridylyltransferase: DaAHT2_1705.
(4) UDP-alpha-D-galactose <=> UDP-glucose. UDP-glucose <=> UDP-alpha-D-galactose (R00291, EC 5.1.3.2). Catalysed by UDP-glucose 4-epimerase: DaAHT2_1794.

## Reaction sequence 62 (genes listed for only part of it)
(1) Siroheme <=> 12,18-Didecarboxysiroheme. Reaction R12000. No gene is listed for this step.
(2) 12,18-Didecarboxysiroheme <=> Fe-coproporphyrin III (R12001). Catalysed by Fe-coproporphyrin III synthase: DaAHT2_1693.
(3) Fe-coproporphyrin III <=> Heme. Fe-coproporphyrin III + 2 S-Adenosyl-L-methionine <=> Heme + 2 CO2 + 2 5'-Deoxyadenosine + 2 L-Methionine (R12002, EC 1.3.98.6). Catalysed by AdoMet-dependent heme synthase: DaAHT2_1941.

## Reaction sequence 63 (genes listed for only part of it)
(1) Sedoheptulose 7-phosphate <=> D-glycero-alpha-D-manno-Heptose 7-phosphate (R09769, EC 5.3.1.28). Catalysed by D-sedoheptulose 7-phosphate isomerase: DaAHT2_1102.
(2) D-glycero-alpha-D-manno-Heptose 7-phosphate <=> D-glycero-alpha-D-manno-Heptose 1,7-bisphosphate. Reaction R09770. No gene is listed for this step.
(3) D-glycero-alpha-D-manno-Heptose 1,7-bisphosphate <=> D-glycero-alpha-D-manno-Heptose 1-phosphate. D-glycero-alpha-D-manno-Heptose 1,7-bisphosphate + H2O <=> D-glycero-alpha-D-manno-Heptose 1-phosphate + Orthophosphate (R09771, EC 3.1.3.83). Catalysed by D-glycero-D-manno-heptose 1,7-bisphosphate phosphatase: DaAHT2_1101.
(4) D-glycero-alpha-D-manno-Heptose 1-phosphate <=> GDP-D-glycero-alpha-D-manno-heptose. Reaction R09772. No gene is listed for this step.

## Further reactions
- Acetoacetyl-[acp] <=> (3R)-3-Hydroxybutanoyl-[acyl-carrier protein]. (3R)-3-Hydroxybutanoyl-[acyl-carrier protein] + NADP+ <=> Acetoacetyl-[acp] + NADPH + H+ (R04533, EC 1.1.1.100). Catalysed by 3-oxoacyl-[acyl-carrier protein] reductase: DaAHT2_1120, DaAHT2_1286, DaAHT2_1691.
- (3R)-3-Hydroxybutanoyl-[acyl-carrier protein] <=> But-2-enoyl-[acyl-carrier protein]. (3R)-3-Hydroxybutanoyl-[acyl-carrier protein] <=> But-2-enoyl-[acyl-carrier protein] + H2O (R04428, EC 4.2.1.59). Catalysed by 3-hydroxyacyl-[acyl-carrier-protein] dehydratase: DaAHT2_0860, DaAHT2_1115, DaAHT2_1119.
- Butyryl-[acp] + Malonyl-[acyl-carrier protein] <=> 3-Oxohexanoyl-[acp]. Butyryl-[acp] + Malonyl-[acyl-carrier protein] <=> 3-Oxohexanoyl-[acp] + CO2 + Acyl-carrier protein (R04952, EC 2.3.1.179, 2.3.1.41). Catalysed by 3-oxoacyl-[acyl-carrier-protein] synthase I: DaAHT2_1136; 3-oxoacyl-[acyl-carrier-protein] synthase II: DaAHT2_1113, DaAHT2_1122, DaAHT2_1134, DaAHT2_1284.
- 3-Oxohexanoyl-[acp] <=> (3R)-3-Hydroxyhexanoyl-[acyl-carrier protein]. (3R)-3-Hydroxyhexanoyl-[acyl-carrier protein] + NADP+ <=> 3-Oxohexanoyl-[acp] + NADPH + H+ (R04953, EC 1.1.1.100). Catalysed by 3-oxoacyl-[acyl-carrier protein] reductase: DaAHT2_1120, DaAHT2_1286, DaAHT2_1691.
- (3R)-3-Hydroxyhexanoyl-[acyl-carrier protein] <=> trans-Hex-2-enoyl-[acp]. (3R)-3-Hydroxyhexanoyl-[acyl-carrier protein] <=> trans-Hex-2-enoyl-[acp] + H2O (R04954, EC 4.2.1.59). Catalysed by 3-hydroxyacyl-[acyl-carrier-protein] dehydratase: DaAHT2_0860, DaAHT2_1115, DaAHT2_1119.
- Hexanoyl-[acp] + Malonyl-[acyl-carrier protein] <=> 3-Oxooctanoyl-[acp]. Hexanoyl-[acp] + Malonyl-[acyl-carrier protein] <=> 3-Oxooctanoyl-[acp] + CO2 + Acyl-carrier protein (R04957, EC 2.3.1.179, 2.3.1.41). Catalysed by 3-oxoacyl-[acyl-carrier-protein] synthase I: DaAHT2_1136; 3-oxoacyl-[acyl-carrier-protein] synthase II: DaAHT2_1113, DaAHT2_1122, DaAHT2_1134, DaAHT2_1284.
- 3-Oxooctanoyl-[acp] <=> (3R)-3-Hydroxyoctanoyl-[acyl-carrier protein]. (3R)-3-Hydroxyoctanoyl-[acyl-carrier protein] + NADP+ <=> 3-Oxooctanoyl-[acp] + NADPH + H+ (R04536, EC 1.1.1.100). Catalysed by 3-oxoacyl-[acyl-carrier protein] reductase: DaAHT2_1120, DaAHT2_1286, DaAHT2_1691.
- (3R)-3-Hydroxyoctanoyl-[acyl-carrier protein] <=> trans-Oct-2-enoyl-[acp]. (3R)-3-Hydroxyoctanoyl-[acyl-carrier protein] <=> trans-Oct-2-enoyl-[acp] + H2O (R04537, EC 4.2.1.59). Catalysed by 3-hydroxyacyl-[acyl-carrier-protein] dehydratase: DaAHT2_0860, DaAHT2_1115, DaAHT2_1119.
- Octanoyl-[acp] + Malonyl-[acyl-carrier protein] <=> 3-Oxodecanoyl-[acp]. Octanoyl-[acp] + Malonyl-[acyl-carrier protein] <=> 3-Oxodecanoyl-[acp] + CO2 + Acyl-carrier protein (R04960, EC 2.3.1.179, 2.3.1.41). Catalysed by 3-oxoacyl-[acyl-carrier-protein] synthase I: DaAHT2_1136; 3-oxoacyl-[acyl-carrier-protein] synthase II: DaAHT2_1113, DaAHT2_1122, DaAHT2_1134, DaAHT2_1284.
- 3-Oxodecanoyl-[acp] <=> (3R)-3-Hydroxydecanoyl-[acyl-carrier protein]. (3R)-3-Hydroxydecanoyl-[acyl-carrier protein] + NADP+ <=> 3-Oxodecanoyl-[acp] + NADPH (R04534, EC 1.1.1.100). Catalysed by 3-oxoacyl-[acyl-carrier protein] reductase: DaAHT2_1120, DaAHT2_1286, DaAHT2_1691.
- (3R)-3-Hydroxydecanoyl-[acyl-carrier protein] <=> trans-Dec-2-enoyl-[acp]. (3R)-3-Hydroxydecanoyl-[acyl-carrier protein] <=> trans-Dec-2-enoyl-[acp] + H2O (R04535, EC 4.2.1.59). Catalysed by 3-hydroxyacyl-[acyl-carrier-protein] dehydratase: DaAHT2_0860, DaAHT2_1115, DaAHT2_1119.
- Decanoyl-[acp] + Malonyl-[acyl-carrier protein] <=> 3-Oxododecanoyl-[acp]. Decanoyl-[acp] + Malonyl-[acyl-carrier protein] <=> 3-Oxododecanoyl-[acp] + CO2 + Acyl-carrier protein (R04963, EC 2.3.1.179, 2.3.1.41). Catalysed by 3-oxoacyl-[acyl-carrier-protein] synthase I: DaAHT2_1136; 3-oxoacyl-[acyl-carrier-protein] synthase II: DaAHT2_1113, DaAHT2_1122, DaAHT2_1134, DaAHT2_1284.
- 3-Oxododecanoyl-[acp] <=> (3R)-3-Hydroxydodecanoyl-[acyl-carrier protein]. (3R)-3-Hydroxydodecanoyl-[acyl-carrier protein] + NADP+ <=> 3-Oxododecanoyl-[acp] + NADPH + H+ (R04964, EC 1.1.1.100). Catalysed by 3-oxoacyl-[acyl-carrier protein] reductase: DaAHT2_1120, DaAHT2_1286, DaAHT2_1691.
- (3R)-3-Hydroxydodecanoyl-[acyl-carrier protein] <=> trans-Dodec-2-enoyl-[acp]. (3R)-3-Hydroxydodecanoyl-[acyl-carrier protein] <=> trans-Dodec-2-enoyl-[acp] + H2O (R04965, EC 4.2.1.59). Catalysed by 3-hydroxyacyl-[acyl-carrier-protein] dehydratase: DaAHT2_0860, DaAHT2_1115, DaAHT2_1119.
- Dodecanoyl-[acyl-carrier protein] + Malonyl-[acyl-carrier protein] <=> 3-Oxotetradecanoyl-[acp]. Dodecanoyl-[acyl-carrier protein] + Malonyl-[acyl-carrier protein] <=> 3-Oxotetradecanoyl-[acp] + CO2 + Acyl-carrier protein (R04726, EC 2.3.1.179, 2.3.1.41). Catalysed by 3-oxoacyl-[acyl-carrier-protein] synthase I: DaAHT2_1136; 3-oxoacyl-[acyl-carrier-protein] synthase II: DaAHT2_1113, DaAHT2_1122, DaAHT2_1134, DaAHT2_1284.

Name of this pathway: Metabolic pathways - Desulfurivibrio alkaliphilus
KEGG pathway dak01100
